A KEGG organism pathway
Organism: Burkholderia cepacia ATCC 25416 (Prokaryotes > Bacteria > Betaproteobacteria > Burkholderia)
Derived from the reference map by orthology, which does not show that the pathway is active here.

## Reaction sequence 1
(1) Choline => Betaine aldehyde. Choline + Acceptor <=> Betaine aldehyde + Reduced acceptor (R01025, EC 1.1.99.1). Catalysed by choline dehydrogenase: APZ15_27385.
(2) Betaine aldehyde => Betaine. Betaine aldehyde + NAD+ + H2O <=> Betaine + NADH + 2 H+ (R02565, EC 1.2.1.8). Catalysed by betaine-aldehyde dehydrogenase: APZ15_20910, APZ15_26740, APZ15_27390. Alternatively: Betaine aldehyde + NADP+ + H2O <=> Betaine + NADPH + 2 H+ (R02566, EC 1.2.1.8). Catalysed by betaine-aldehyde dehydrogenase: APZ15_20910, APZ15_26740, APZ15_27390.

## Reaction sequence 2 (genes listed for only part of it)
(1) Tetrahydrofolate <=> 5,10-Methylenetetrahydrofolate. 5,10-Methylenetetrahydrofolate + Glycine + H2O <=> Tetrahydrofolate + L-Serine (R00945, EC 2.1.2.1). Catalysed by glycine hydroxymethyltransferase: glyA (APZ15_07650), glyA (APZ15_27470).
(2) 5,10-Methylenetetrahydrofolate <=> 5,10-Methenyltetrahydrofolate. 5,10-Methylenetetrahydrofolate + NADP+ <=> 5,10-Methenyltetrahydrofolate + NADPH (R01220, EC 1.5.1.5). Catalysed by methylenetetrahydrofolate dehydrogenase (NADP+) / methenyltetrahydrofolate cyclohydrolase: APZ15_15945.
(3) 5,10-Methenyltetrahydrofolate <=> 10-Formyltetrahydrofolate. 5,10-Methenyltetrahydrofolate + H2O <=> 10-Formyltetrahydrofolate + H+ (R01655, EC 3.5.4.9). Catalysed by methylenetetrahydrofolate dehydrogenase (NADP+) / methenyltetrahydrofolate cyclohydrolase: APZ15_15945.
(4) 10-Formyltetrahydrofolate <=> Tetrahydrofolate. Reaction R00943. No gene is listed for this step.

## Reaction sequence 3 (genes listed for only part of it)
(1) L-Methionine => S-Adenosyl-L-methionine. Orthophosphate + Diphosphate + S-Adenosyl-L-methionine <=> ATP + L-Methionine + H2O (R00177, EC 2.5.1.6). Catalysed by S-adenosylmethionine synthetase: APZ15_03315.
(2) S-Adenosyl-L-methionine => S-Adenosyl-L-homocysteine. Reaction R04858. No gene is listed for this step.
(3) S-Adenosyl-L-homocysteine => L-Homocysteine. S-Adenosyl-L-homocysteine + H2O <=> Adenosine + L-Homocysteine (R00192, EC 3.13.2.1). Catalysed by adenosylhomocysteinase: APZ15_04925.
(4) L-Serine + L-Homocysteine => L-Cystathionine. Reaction R01290. No gene is listed for this step.

## Further reactions
5-Methyltetrahydrofolate <=> Tetrahydrofolate. 5-Methyltetrahydrofolate + L-Homocysteine <=> Tetrahydrofolate + L-Methionine (R00946, EC 2.1.1.13). Catalysed by 5-methyltetrahydrofolate--homocysteine methyltransferase: APZ15_02460, APZ15_02465.
Tetrahydrofolate <=> 5,10-Methylenetetrahydrofolate. [Protein]-S8-aminomethyldihydrolipoyllysine + Tetrahydrofolate <=> Dihydrolipoylprotein + 5,10-Methylenetetrahydrofolate + Ammonia (R04125, EC 2.1.2.10). Catalysed by glycine cleavage system T protein (aminomethyltransferase): APZ15_04670.
5,10-Methylenetetrahydrofolate <=> Dihydrofolate. dUMP + 5,10-Methylenetetrahydrofolate <=> Dihydrofolate + dTMP (R02101, EC 2.1.1.45). Catalysed by thymidylate synthase: thyA (APZ15_09130).
Dihydrofolate <=> Tetrahydrofolate. Tetrahydrofolate + NAD+ <=> Dihydrofolate + NADH + H+ (R00936, EC 1.5.1.3). Catalysed by dihydrofolate reductase: APZ15_09115.
Dihydrofolate <=> Tetrahydrofolate. Tetrahydrofolate + NADP+ <=> Dihydrofolate + NADPH + H+ (R00939, EC 1.5.1.3). Catalysed by dihydrofolate reductase: APZ15_09115.
5,10-Methylenetetrahydrofolate => 5-Methyltetrahydrofolate. 5-Methyltetrahydrofolate + NAD+ <=> 5,10-Methylenetetrahydrofolate + NADH + H+ (R07168, EC 1.5.1.54). Catalysed by methylenetetrahydrofolate reductase (NADH): APZ15_04935.
5,10-Methenyltetrahydrofolate => Folinic acid. Folinic acid <=> 5,10-Methenyltetrahydrofolate + H2O (R02300, EC 2.1.2.10). Catalysed by glycine cleavage system T protein (aminomethyltransferase): APZ15_04670.
Folinic acid => 5,10-Methenyltetrahydrofolate. ATP + Folinic acid + H+ <=> ADP + Orthophosphate + 5,10-Methenyltetrahydrofolate (R02301, EC 6.3.3.2). Catalysed by 5-formyltetrahydrofolate cyclo-ligase: APZ15_03080.
5,10-Methenyltetrahydrofolate => Tetrahydrofolate. 5'-Phosphoribosylglycinamide + 5,10-Methenyltetrahydrofolate + H2O <=> 5'-Phosphoribosyl-N-formylglycinamide + Tetrahydrofolate (R04326, EC 2.1.2.2). Catalysed by phosphoribosylglycinamide formyltransferase 1: APZ15_00465.
10-Formyltetrahydrofolate => Tetrahydrofolate. 10-Formyltetrahydrofolate + H2O <=> Formate + Tetrahydrofolate (R00944, EC 3.5.1.10). Catalysed by formyltetrahydrofolate deformylase: purU (APZ15_01770), APZ15_27530.
10-Formyltetrahydrofolate <=> Tetrahydrofolate. 10-Formyltetrahydrofolate + 5'-Phosphoribosylglycinamide <=> Tetrahydrofolate + 5'-Phosphoribosyl-N-formylglycinamide (R04325, EC 2.1.2.2). Catalysed by phosphoribosylglycinamide formyltransferase 1: APZ15_00465.
10-Formyltetrahydrofolate <=> Tetrahydrofolate. 10-Formyltetrahydrofolate + 1-(5'-Phosphoribosyl)-5-amino-4-imidazolecarboxamide <=> Tetrahydrofolate + 1-(5'-Phosphoribosyl)-5-formamido-4-imidazolecarboxamide (R04560, EC 2.1.2.3). Catalysed by phosphoribosylaminoimidazolecarboxamide formyltransferase / IMP cyclohydrolase: purH (APZ15_07030).
Folate => Tetrahydrofolate. Tetrahydrofolate + 2 NAD+ <=> Folate + 2 NADH + 2 H+ (R00937, EC 1.5.1.3). Catalysed by dihydrofolate reductase: APZ15_09115.
Folate => Tetrahydrofolate. Tetrahydrofolate + 2 NADP+ <=> Folate + 2 NADPH + 2 H+ (R00940, EC 1.5.1.3). Catalysed by dihydrofolate reductase: APZ15_09115.
Folate <=> Dihydrofolate. Dihydrofolate + NAD+ <=> Folate + NADH + H+ (R02235, EC 1.5.1.3). Catalysed by dihydrofolate reductase: APZ15_09115.
Folate <=> Dihydrofolate. Dihydrofolate + NADP+ <=> Folate + NADPH + H+ (R02236, EC 1.5.1.3). Catalysed by dihydrofolate reductase: APZ15_09115.

## Other genes on the map
APZ15_04660: glycine dehydrogenase [K00281; EC 1.4.4.2]
APZ15_09900: dihydrolipoamide dehydrogenase [K00382; EC 1.8.1.4]
APZ15_11385: dihydrolipoamide dehydrogenase [K00382; EC 1.8.1.4]
APZ15_15915: dihydrolipoamide dehydrogenase [K00382; EC 1.8.1.4]
APZ15_37905: dihydrolipoamide dehydrogenase [K00382; EC 1.8.1.4]
APZ15_04665: hypothetical protein [K02437]

Name of this pathway: One carbon pool by folate - Burkholderia cepacia ATCC 25416
KEGG pathway bcep00670
Class: Metabolism > Metabolism of cofactors and vitamins

## Modules complete in this genome
Tetrahydrofolate biosynthesis, GTP => THF (M00126)
Betaine biosynthesis, choline => betaine (M00555)
Glycine cleavage system (M00621)
